long-chain fatty acid activation in an organism or community that the file does not name
Subsystem of XR_RA (itsamit/BovineGut), a genome-scale metabolic model of an organism or community that the file does not name. It holds 4 reactions and 8 genes.
The model file names no subsystems; reactions are grouped by the subsystem or pathway that their identifiers have in BiGG, VMH, KEGG or MetaCyc, so a group may be only a fragment of its pathway.

1. acyl coenzyme A ligase, EC 6.2.1.3
   ATP + CoA + ocdca → PPi + AMP + H+ + strcoa  (c0ra)
   Genes: fig|6666666.1104744.peg.3146 or fig|6666666.1104744.peg.1131 or fig|6666666.1104744.peg.945 or fig|6666666.1104744.peg.1270

2. acyl coenzyme A ligase, EC 6.2.1.3
   ATP + CoA + Myristic acid → PPi + AMP + H+ + Myristoyl-CoA  (c0ra)
   Genes: fig|6666666.1104744.peg.3146 or fig|6666666.1104744.peg.1270 or fig|6666666.1104744.peg.1131 or fig|6666666.1104744.peg.945

3. acyl coenzyme A ligase, EC 6.2.1.3
   ATP + CoA + ocdca → PPi + AMP + H+ + strcoa  (c0pr)
   Genes: fig|6666666.670881.peg.481 or fig|6666666.670881.peg.1372 or fig|6666666.670881.peg.2608 or fig|6666666.670881.peg.1371

4. acyl coenzyme A ligase, EC 6.2.1.3
   Myristic acid + ATP + CoA → PPi + AMP + H+ + Myristoyl-CoA  (c0pr)
   Genes: fig|6666666.670881.peg.2608 or fig|6666666.670881.peg.1371 or fig|6666666.670881.peg.1372 or fig|6666666.670881.peg.481

Genes: fig|6666666.1104744.peg.3146, fig|6666666.1104744.peg.1131, fig|6666666.1104744.peg.945, fig|6666666.1104744.peg.1270, fig|6666666.670881.peg.481, fig|6666666.670881.peg.1372, fig|6666666.670881.peg.2608, fig|6666666.670881.peg.1371